One subsystem of AGORA2 Streptococcus mitis bv 2 str SK95, a genome-scale metabolic model of Streptococcus mitis bv 2 str SK95, version 2.01: 14 reactions and 18 genes.

- L-arabinitol + NADP+ <-> L-arabinose + H+ + NADPH in the cytosol. L-arabinitol:NADP oxidoreductase (EC 1.1.1.21), encoded by HMPREF9965_RS09985.
- L-arabinose <-> L-Ribulose in the cytosol. L-arabinose isomerase (EC 5.3.1.4), encoded by HMPREF9965_RS07035 or WP_001294310.1.
- beta-D-Glucuronide + H2O <-> D-glucuronate + alcohol in the cytosol. beta-D-Glucuronoside glucuronosohydrolase, encoded by WP_000357564.1.
- Luteolin 7-O-[beta-D-glucuronosyl-(1->2)-beta-D-glucuronide]-4-O-beta-D- glucuronide + H2O <-> D-glucuronate + Luteolin 7-O-beta-D-diglucuronide in the cytosol. beta-D-glucuronoside glucuronosohydrolase, encoded by WP_000357564.1.
- D-ribose <-> D-ribulose in the cytosol. D ribose aldose ketose isomerase, encoded by HMPREF9965_RS04515.
- phosphate + GDP-L-galactose <-> D-galactopyranose 1-phosphate + GDP + H+ in the cytosol. GDP-L-galactose phosphorylase, encoded by WP_001138797.1.
- gamma-D-Galactonolactone + H2O <-> D-Galactonate + H+ in the cytosol. D-Galactono-1,4-lactone hydroxyacylhydrolase, encoded by WP_000163924.1.
- ATP + D-Galacturonate <-> ADP + D-Galacturonate 1-phosphate in the cytosol. ATP:D-galacturonate 1-phosphotransferase, encoded by WP_001181369.1.
- H+ + (R)-lactaldehyde + NADH <-> (R)-propane-1,2-diol + NAD+ in the cytosol. lacaldehyde reductase (R-propane-1,2-diol forming) (EC 1.1.1.77), encoded by WP_000190426.1.
- ATP + D-ribulose 5-phosphate(2-) <-> ADP + H+ + D-Ribulose 1,5-bisphosphate in the cytosol. ATP:D-ribulose-5-phosphate 1-phosphotransferase (EC 2.7.1.19), encoded by WP_000725979.1 or HMPREF9965_RS12290.
- L-Ribulose 5-phosphate <-> L-Xylulose 5-phosphate in the cytosol. L-ribulose-5-phosphate 3-epimerase (EC 5.1.3.22, 5.-.-.-), encoded by WP_000119707.1 or HMPREF9965_RS03225.
- Undecaprenyl phosphate + UDP-D-galactose(2-) <-> alpha-D-Galactosyl-diphosphoundecaprenol + UMP in the cytosol. UDP galactose:undecaprenyl-phosphate galactose phosphotransferase, encoded by HMPREF9965_RS11405.
- H2O + 2 NAD+ + UDPglucose <-> 3 H+ + 2 NADH + UDP-D-glucuronate in the cytosol. UDPglucoseNAD+ oxidoreductase (EC 1.1.1.22), encoded by WP_000685094.1 or HMPREF9965_RS04640.
- aldehydo-D-xylose <-> D-xylulose in the cytosol. xylose isomerase (EC 5.3.1.5), encoded by WP_000018248.1 or HMPREF9965_RS03600.

Genes: HMPREF9965_RS09985, HMPREF9965_RS07035, WP_001294310.1, WP_000357564.1, HMPREF9965_RS04515, WP_001138797.1, WP_000163924.1, WP_001181369.1, WP_000190426.1, WP_000725979.1, HMPREF9965_RS12290, WP_000119707.1, HMPREF9965_RS03225, HMPREF9965_RS11405, WP_000685094.1, HMPREF9965_RS04640, WP_000018248.1, HMPREF9965_RS03600

Subsystem: Pentose and glucuronate interconversions